Cardiolipin Biosynthesis CL(15:0/a-21:0/22:0/i-22:0) (SMP0222814)

Organism: Homo sapiens
Category: Metabolite Pathway / Metabolic

Description
Cardiolipin (CL) is an important component of the inner mitochondrial membrane where it constitutes about 20% of the total lipid composition. It is essential for the optimal function of numerous enzymes that are involved in mitochondrial energy metabolism (Wikipedia). Cardiolipin biosynthesis occurs mainly in the mitochondria, but there also exists an alternative synthesis route for CDP-diacylglycerol that takes place in the endoplasmic reticulum. This second route may supplement this pathway. All membrane-localized enzymes are coloured dark green in the image. First, dihydroxyacetone phosphate (or glycerone phosphate) from glycolysis is used by the cytosolic enzyme glycerol-3-phosphate dehydrogenase [NAD(+)] to synthesize sn-glycerol 3-phosphate. Second, the mitochondrial outer membrane enzyme glycerol-3-phosphate acyltransferase esterifies an acyl-group to the sn-1 position of sn-glycerol 3-phosphate to form 1-acyl-sn-glycerol 3-phosphate (lysophosphatidic acid or LPA). Third, the enzyme 1-acyl-sn-glycerol-3-phosphate acyltransferase converts LPA into phosphatidic acid (PA or 1,2-diacyl-sn-glycerol 3-phosphate) by esterifying an acyl-group to the sn-2 position of the glycerol backbone. PA is then transferred to the inner mitochondrial membrane to continue cardiolipin synthesis. Fourth, magnesium-dependent phosphatidate cytidylyltransferase catalyzes the conversion of PA into CDP-diacylglycerol. Fifth, CDP-diacylglycerol--glycerol-3-phosphate 3-phosphatidyltransferase synthesizes phosphatidylglycerophosphate (PGP). Sixth, phosphatidylglycerophosphatase and protein-tyrosine phosphatase dephosphorylates PGP to form phosphatidylglycerol (PG). Last, cardiolipin synthase catalyzes the synthesis of cardiolipin by transferring a phosphatidyl group from a second CDP-diacylglycerol to PG. It requires a divalent metal cation cofactor.

Reactions among these elements
1. Dihydroxyacetone phosphate + NADH => Glycerol 3-phosphate + NAD; enzyme: Glycerol-3-phosphate dehydrogenase [NAD(+)], cytoplasmic (GPD1)
2. CDP-DG(15:0/15:0) + Glycerol 3-phosphate => PGP(15:0/15:0) + Cytidine monophosphate; enzyme: CDP-diacylglycerol--glycerol-3-phosphate 3-phosphatidyltransferase, mitochondrial

Proteins
Glycerol-3-phosphate dehydrogenase [NAD(+)], cytoplasmic (GPD1, P21695); 1-Acyl-sn-glycerol-3-phosphate acyltransferase epsilon (AGPAT5, Q9NUQ2); Phosphatidate cytidylyltransferase 2 (CDS2, O95674); CDP-diacylglycerol--glycerol-3-phosphate 3-phosphatidyltransferase, mitochondrial (PGS1, Q32NB8); Phosphatidylglycerophosphatase and protein-tyrosine phosphatase 1 (PTPMT1, Q8WUK0); Cardiolipin synthase (CRLS1, Q9UJA2); Glycerol-3-phosphate acyltransferase

Genes in the diagram
GPAM

Metabolites
CDP-DG(15:0/15:0); Coenzyme A; Cytidine monophosphate; Cytidine triphosphate; Dihydroxyacetone phosphate; Glycerol 3-phosphate; Hydrogen Ion; LysoPA(15:0/0:0); NAD; NADH; Oleoyl-CoA; PA(15:0/15:0); PG(16:0/16:0); PGP(15:0/15:0); Phosphate; Pyrophosphate; Tetradecanoyl-CoA ; Water

References
PMID 16678169, PMID 21173190, PMID 22409430, PMID 18238778, PMID 16460752, PMID 24549054, PMID 7772607, PMID 14702039, PMID 17974005